One subsystem of AGORA2 Escherichia coli P12b, a genome-scale metabolic model of Escherichia coli P12b, version 2.01: 16 reactions and 9 genes.

1. 1-deoxy-D-xylulose 5-phosphate synthase, EC 4.1.3.37
   Glyceraldehyde 3-phosphate + H+ + Pyruvate → CO2 + 1-deoxy-D-xylulose 5-phosphate  (cytosol)
   Genes: Escherichia_coli_P12b__.RAST.CDS.463

2. 1-deoxy-D-xylulose reductoisomerase, reversible, EC 1.1.1.267
   1-deoxy-D-xylulose 5-phosphate + H+ + NADPH ⇌ 2-C-methyl-D-erythritol 4-phosphate + NADP+  (cytosol)
   Genes: Escherichia_coli_P12b__.RAST.CDS.178

3. 2-C-methyl-D-erythritol 4-phosphate cytidylyltransferase, EC 2.7.7.60
   2-C-methyl-D-erythritol 4-phosphate + CTP + H+ → 4-(cytidine 5-diphospho)-2-C-methyl-D-erythritol + Diphosphate  (cytosol)
   Genes: Escherichia_coli_P12b__.RAST.CDS.3210

4. 4-(cytidine 5-diphospho)-2-C-methyl-D-erythritol kinase, EC 2.7.1.148
   4-(cytidine 5-diphospho)-2-C-methyl-D-erythritol + ATP → 2-phospho-4-(cytidine 5-diphospho)-2-C-methyl-D-erythritol + ADP + H+  (cytosol)
   Genes: Escherichia_coli_P12b__.RAST.CDS.2179

5. 2-C-methyl-D-erythritol 2,4-cyclodiphosphate synthase, EC 4.6.1.12
   2-phospho-4-(cytidine 5-diphospho)-2-C-methyl-D-erythritol → 2-C-methyl-D-erythritol 2,4-cyclodiphosphate + CMP  (cytosol)
   Genes: Escherichia_coli_P12b__.RAST.CDS.3209

6. 2C-methyl-D-erythritol 2,4 cyclodiphosphate dehydratase, EC 1.17.7.1
   2-C-methyl-D-erythritol 2,4-cyclodiphosphate + NADH → 1-hydroxy-2-methyl-2-(E)-butenyl 4-diphosphate + H2O + NAD+  (cytosol)
   Genes: Escherichia_coli_P12b__.RAST.CDS.2948

7. 1-hydroxy-2-methyl-2-(E)-butenyl 4-diphosphate reductase (dmpp), EC 1.17.1.2
   1-hydroxy-2-methyl-2-(E)-butenyl 4-diphosphate + H+ + NADH → Dimethylallyl diphosphate + H2O + NAD+  (cytosol)
   Genes: Escherichia_coli_P12b__.RAST.CDS.26

8. 4-hydroxy-3-methylbut-2-enyl diphosphate reductase (NADP), reversible, EC 1.17.1.2
   1-hydroxy-2-methyl-2-(E)-butenyl 4-diphosphate + H+ + NADPH ⇌ Dimethylallyl diphosphate + H2O + NADP+  (cytosol)
   Genes: Escherichia_coli_P12b__.RAST.CDS.26

9. 1-hydroxy-2-methyl-2-(E)-butenyl 4-diphosphate reductase (ipdp), EC 1.17.1.2
   1-hydroxy-2-methyl-2-(E)-butenyl 4-diphosphate + H+ + NADH → H2O + Isopentenyl diphosphate + NAD+  (cytosol)
   Genes: Escherichia_coli_P12b__.RAST.CDS.26

10. geranylgeranyltranstransferase, EC 2.5.1.81
   2-trans,6-trans,10-trans-geranylgeranyl diphosphate(3-) + Isopentenyl diphosphate → all-trans-Pentaprenyl diphosphate + Diphosphate  (cytosol)
   Genes: Escherichia_coli_P12b__.RAST.CDS.3726

11. trans-pentaprenyltranstransferase, EC 2.5.1.90
   Isopentenyl diphosphate + all-trans-Pentaprenyl diphosphate → all-trans-Hexaprenyl diphosphate + Diphosphate  (cytosol)
   Genes: Escherichia_coli_P12b__.RAST.CDS.3726

12. trans-hexaprenyltranstransferase, EC 2.5.1.30
   all-trans-Hexaprenyl diphosphate + Isopentenyl diphosphate → all-trans-Heptaprenyl diphosphate + Diphosphate  (cytosol)
   Genes: Escherichia_coli_P12b__.RAST.CDS.3726

13. all-trans-Heptaprenyltransferase, EC 2.5.1.90
   all-trans-Heptaprenyl diphosphate + Isopentenyl diphosphate → all-trans-Octaprenyl diphosphate + Diphosphate  (cytosol)
   Genes: Escherichia_coli_P12b__.RAST.CDS.3726

14. prenyl transferase, EC 2.5.1.30
   Farnesyl diphosphate + 4 Isopentenyl diphosphate → all-trans-Heptaprenyl diphosphate + 4 Diphosphate  (cytosol)

15. isopentenyl-diphosphateNAD(P)+ oxidoreductase, EC 1.17.1.2
   1-hydroxy-2-methyl-2-(E)-butenyl 4-diphosphate + H+ + NADPH → H2O + Isopentenyl diphosphate + NADP+  (cytosol)
   Genes: Escherichia_coli_P12b__.RAST.CDS.26

16. solanesyl-diphosphate:4-hydroxybenzoate nonaprenyltransferase
   4-hydroxybenzoate + all-trans-Nonaprenyl diphosphate; solanesyl diphosphate ⇌ Nonaprenyl-4-hydroxybenzoate + Diphosphate  (cytosol)
   Genes: Escherichia_coli_P12b__.RAST.CDS.4648

Genes: Escherichia_coli_P12b__.RAST.CDS.2179, Escherichia_coli_P12b__.RAST.CDS.26, Escherichia_coli_P12b__.RAST.CDS.178, Escherichia_coli_P12b__.RAST.CDS.463, Escherichia_coli_P12b__.RAST.CDS.3726, Escherichia_coli_P12b__.RAST.CDS.2948, Escherichia_coli_P12b__.RAST.CDS.3209, Escherichia_coli_P12b__.RAST.CDS.3210, Escherichia_coli_P12b__.RAST.CDS.4648

Subsystem: Terpenoid backbone biosynthesis